Leptolyngbya_sp.O-77 (paromita98/RECONSTRUCTION-OF-GENOME-SCALE-METABOLIC-MODEL): delta-carotene biosynthesis
Organism: an organism or community that the file does not name
5 reactions and 1 gene.

- Lycopene -> gamma-Carotene in the cytosol. carotenoid beta-end group lyase (decyclizing) (EC 5.5.1.19), encoded by NZ_AP017367_1_1945979_1943946.
- gamma-Carotene -> beta-Carotene in the cytosol. carotenoid beta-end group lyase (decyclizing) (EC 5.5.1.19), encoded by NZ_AP017367_1_1945979_1943946.
- delta-Carotene -> alpha-Carotene in the cytosol. carotenoid beta-end group lyase (decyclizing) (EC 5.5.1.19), encoded by NZ_AP017367_1_1945979_1943946.
- Neurosporene -> beta-Zeacarotene in the cytosol. carotenoid beta-end group lyase (decyclizing) (EC 5.5.1.19), encoded by NZ_AP017367_1_1945979_1943946.
- beta-Zeacarotene -> 7,8-Dihydro-beta-carotene in the cytosol. carotenoid beta-end group lyase (decyclizing) (EC 5.5.1.19), encoded by NZ_AP017367_1_1945979_1943946.